One subsystem of Pseudomonas_E_yamanorum_MAG_02_testmultiplegenomes (TheMEMOLab/SalmonMicrobialGenomeAtlas_SMGA), a genome-scale metabolic model of an organism or community that the file does not name: 14 reactions and 21 genes.
The model file names no subsystems; reactions are grouped by the subsystem or pathway that their identifiers have in BiGG, VMH, KEGG or MetaCyc, so a group may be only a fragment of its pathway.

1. NAD plus phosphohydrolase, EC 3.6.1.22, 3.6.1.9
   H2O + Nicotinamide adenine dinucleotide -> 2 H+ + AMP + NMN  (cytosol)
   Genes: Pseudomonas_E_yamanorum_MAG_02__testmultiplegenomes.RAST.CDS.1868

2. ATP nicotinamide nucleotide adenylyltransferase, EC 2.7.7.1, 2.7.7.18
   ATP + NMN -> Diphosphate + Nicotinamide adenine dinucleotide  (cytosol)
   Genes: unknown gene

3. Nicotinamide D ribonucleotide amidohydrolase, EC 3.5.1.42
   H2O + NMN <-> Ammonium + Nicotinate D-ribonucleotide  (cytosol)
   Genes: Pseudomonas_E_yamanorum_MAG_02__testmultiplegenomes.RAST.CDS.2504

4. Nicotinate D ribonucleotide diphosphate phosphoribosyltransferase, EC 2.4.2.11
   Diphosphate + Nicotinate D-ribonucleotide <-> 5-Phospho-alpha-D-ribose 1-diphosphate + Nicotinate  (cytosol)
   Genes: (Pseudomonas_E_yamanorum_MAG_02__testmultiplegenomes.RAST.CDS.1008 or Pseudomonas_E_yamanorum_MAG_02__testmultiplegenomes.RAST.CDS.788) or Pseudomonas_E_yamanorum_MAG_02__testmultiplegenomes.RAST.CDS.598

5. nicotinic acid mononucleotide pyrophosphorylase, EC 2.4.2.11, 6.3.4.21
   H2O + ATP + 5-Phospho-alpha-D-ribose 1-diphosphate + Nicotinate -> H+ + ADP + Phosphate + Diphosphate + Nicotinate D-ribonucleotide  (cytosol)
   Genes: (Pseudomonas_E_yamanorum_MAG_02__testmultiplegenomes.RAST.CDS.788 or Pseudomonas_E_yamanorum_MAG_02__testmultiplegenomes.RAST.CDS.1008) or Pseudomonas_E_yamanorum_MAG_02__testmultiplegenomes.RAST.CDS.598

6. Nicotinate D ribonucleotide phosphohydrolase, EC 3.1.3.5
   H2O + Nicotinate D-ribonucleotide -> Phosphate + Nicotinate D-ribonucleoside  (cytosol)
   Genes: Pseudomonas_E_yamanorum_MAG_02__testmultiplegenomes.RAST.CDS.4962 or Pseudomonas_E_yamanorum_MAG_02__testmultiplegenomes.RAST.CDS.2823 or Pseudomonas_E_yamanorum_MAG_02__testmultiplegenomes.RAST.CDS.4962

7. Nicotinamide ribonucleotide phosphohydrolase, EC 3.1.3.5
   H2O + NMN -> Phosphate + N Ribosylnicotinamide  (cytosol)
   Genes: Pseudomonas_E_yamanorum_MAG_02__testmultiplegenomes.RAST.CDS.2823 or Pseudomonas_E_yamanorum_MAG_02__testmultiplegenomes.RAST.CDS.4962

8. ATP N ribosylnicotinamide 5 phosphotransferase, EC 2.7.1.22
   ATP + N Ribosylnicotinamide -> H+ + ADP + NMN  (cytosol)
   Genes: Pseudomonas_E_yamanorum_MAG_02__testmultiplegenomes.RAST.CDS.2875

9. ATP NAD plus 2 phosphotransferase, EC 2.7.1.23
   ATP + Nicotinamide adenine dinucleotide <-> H+ + ADP + Nicotinamide adenine dinucleotide phosphate  (cytosol)
   Genes: Pseudomonas_E_yamanorum_MAG_02__testmultiplegenomes.RAST.CDS.282

10. NADPH NAD plus oxidoreductase, EC 1.6.1.1, 1.6.1.2, 1.6.1.3
   Nicotinamide adenine dinucleotide + Nicotinamide adenine dinucleotide phosphate - reduced -> Nicotinamide adenine dinucleotide - reduced + Nicotinamide adenine dinucleotide phosphate  (cytosol)
   Genes: Pseudomonas_E_yamanorum_MAG_02__testmultiplegenomes.RAST.CDS.2460 or Pseudomonas_E_yamanorum_MAG_02__testmultiplegenomes.RAST.CDS.4638 or Pseudomonas_E_yamanorum_MAG_02__testmultiplegenomes.RAST.CDS.2461 or (Pseudomonas_E_yamanorum_MAG_02__testmultiplegenomes.RAST.CDS.2459 or Pseudomonas_E_yamanorum_MAG_02__testmultiplegenomes.RAST.CDS.4162)

11. deamido NAD plus ammonia ligase AMP forming, EC 6.3.1.5, 6.3.5.1
   ATP + Ammonium + Deamino-NAD+ -> 2 H+ + Diphosphate + AMP + Nicotinamide adenine dinucleotide  (cytosol)
   Genes: Pseudomonas_E_yamanorum_MAG_02__testmultiplegenomes.RAST.CDS.830 or Pseudomonas_E_yamanorum_MAG_02__testmultiplegenomes.RAST.CDS.1009 or Pseudomonas_E_yamanorum_MAG_02__testmultiplegenomes.RAST.CDS.597

12. L aspartate oxygen oxidoreductase, EC 1.4.3.16
   O2 + L-Aspartate -> H+ + Hydrogen peroxide + Iminoaspartate  (cytosol)
   Genes: Pseudomonas_E_yamanorum_MAG_02__testmultiplegenomes.RAST.CDS.4870 or Pseudomonas_E_yamanorum_MAG_02__testmultiplegenomes.RAST.CDS.4012

13. glycerone phosphate iminosuccinate alkyltransferase cyclizing, EC 2.5.1.72
   Iminoaspartate + Dihydroxyacetone phosphate -> 2 H2O + Phosphate + Quinolinate  (cytosol)
   Genes: Pseudomonas_E_yamanorum_MAG_02__testmultiplegenomes.RAST.CDS.5126

14. Nicotinamide amidohydrolase, EC 3.5.1.19, 3.5.1.4
   H2O + Nicotinamide -> Ammonium + Nicotinate  (cytosol)
   Genes: Pseudomonas_E_yamanorum_MAG_02__testmultiplegenomes.RAST.CDS.1512

Subsystem: Nicotinate and nicotinamide metabolism